A KEGG organism pathway
Organism: Brucella pinnipedialis 6/566 (Prokaryotes > Bacteria > Alphaproteobacteria > Brucella)
Genes are placed on KEGG's reference pathway by orthology. The organism may not use every step.

[Reactions]
  L-Aspartate => 4-Phospho-L-aspartate. ATP + L-Aspartate <=> ADP + 4-Phospho-L-aspartate (R00480, EC 2.7.2.4). Catalysed by aspartate kinase: DK65_1647.
  Sulfate => Adenylyl sulfate. ATP + Sulfate <=> Diphosphate + Adenylyl sulfate (R00529, EC 2.7.7.4). Catalysed by bifunctional enzyme CysN/CysC: cysC (DK65_1176); sulfate adenylyltransferase subunit 2: cysD (DK65_1178).
  Pyruvate + L-Aspartate 4-semialdehyde => (2S,4S)-4-Hydroxy-2,3,4,5-tetrahydrodipicolinate. L-Aspartate 4-semialdehyde + Pyruvate <=> (2S,4S)-4-Hydroxy-2,3,4,5-tetrahydrodipicolinate + H2O (R10147, EC 4.3.3.7). Catalysed by 4-hydroxy-tetrahydrodipicolinate synthase: DK65_2098, dapA (DK65_715).
  (2S,4S)-4-Hydroxy-2,3,4,5-tetrahydrodipicolinate => 2,3,4,5-Tetrahydrodipicolinate. 2,3,4,5-Tetrahydrodipicolinate + NAD+ + H2O <=> (2S,4S)-4-Hydroxy-2,3,4,5-tetrahydrodipicolinate + NADH + H+ (R04198, EC 1.17.1.8). Catalysed by 4-hydroxy-tetrahydrodipicolinate reductase: dapB (DK65_2606).
  (2S,4S)-4-Hydroxy-2,3,4,5-tetrahydrodipicolinate => 2,3,4,5-Tetrahydrodipicolinate. 2,3,4,5-Tetrahydrodipicolinate + NADP+ + H2O <=> (2S,4S)-4-Hydroxy-2,3,4,5-tetrahydrodipicolinate + NADPH + H+ (R04199, EC 1.17.1.8). Catalysed by 4-hydroxy-tetrahydrodipicolinate reductase: dapB.

[Other genes on the map]
  asd (DK65_2764): aspartate-semialdehyde dehydrogenase [K00133; EC 1.2.1.11]

The pathway described above: Monobactam biosynthesis - Brucella pinnipedialis 6/566
KEGG pathway bpv00261
Class: Metabolism > Biosynthesis of other secondary metabolites
